Diaphorobacter-nitroreducens (paromita98/RECONSTRUCTION-OF-GENOME-SCALE-METABOLIC-MODEL): 2-methylpropene degradation
Organism: Diaphorobacter nitroreducens
21 reactions and 15 genes.

1. Acetyl-CoA:acetyl-CoA C-acetyltransferase, EC 2.3.1.9
   2 Acetyl-CoA <-> CoA + Acetoacetyl-CoA  (cytosol)
   Genes: NZ_CP016278_1_1199726_1200907 or NZ_CP016278_1_1257000_1255831 or NZ_CP016278_1_2636002_2634809 or NZ_CP016278_1_3091537_3090332 or NZ_CP016278_1_3112547_3111384 or NZ_CP016278_1_3206280_3207449 or NZ_CP016278_1_3730617_3731780 or NZ_CP016278_1_3777578_3778768 or NZ_CP016278_1_3934413_3935609 or NZ_CP016278_1_685629_686795 or NZ_CP016278_1_824498_825670
   KEGG R00238; MetaNetX MNXR95194

2. (S)-3-Hydroxybutanoyl-CoA:NAD+ oxidoreductase, EC 1.1.1.35
   NAD + (S)-3-Hydroxybutyryl-CoA <-> H+ + NADH + Acetoacetyl-CoA  (cytosol)
   Genes: NZ_CP016278_1_3775333_3777411 or NZ_CP016278_1_683472_685577
   KEGG R01975; MetaNetX MNXR100541

3. butanoyl-CoA:acetyl-CoA C-butanoyltransferase, EC 2.3.1.9, 2.3.1.16
   Acetyl-CoA + Butyryl-CoA <-> CoA + 3-Oxohexanoyl-CoA  (cytosol)
   Genes: NZ_CP016278_1_1199735_1200904 or NZ_CP016278_1_824498_825670
   KEGG R01177; MetaNetX MNXR95196

4. (S)-Hydroxyhexanoyl-CoA:NAD+ oxidoreductase, EC 1.1.1.35
   NAD + (S)-Hydroxyhexanoyl-CoA <-> H+ + NADH + 3-Oxohexanoyl-CoA  (cytosol)
   Genes: NZ_CP016278_1_3775333_3777411 or NZ_CP016278_1_683472_685577
   KEGG R04748; MetaNetX MNXR100543

5. (S)-3-Hydroxyhexadecanoyl-CoA:NAD+ oxidoreductase, EC 1.1.1.35
   NAD + (S)-3-Hydroxyhexadecanoyl-CoA <-> H+ + NADH + 3-Oxopalmitoyl-CoA  (cytosol)
   Genes: NZ_CP016278_1_3775333_3777411 or NZ_CP016278_1_683472_685577
   KEGG R04737; MetaNetX MNXR100548

6. (S)-3-Hydroxydodecanoyl-CoA:NAD+ oxidoreductase, EC 1.1.1.35
   NAD + (S)-3-Hydroxydodecanoyl-CoA <-> H+ + NADH + 3-Oxododecanoyl-CoA  (cytosol)
   Genes: NZ_CP016278_1_3775333_3777411 or NZ_CP016278_1_683472_685577
   KEGG R04741; MetaNetX MNXR100546

7. (S)-Hydroxydecanoyl-CoA:NAD+ oxidoreductase, EC 1.1.1.35
   NAD + (S)-Hydroxydecanoyl-CoA <-> H+ + NADH + 3-Oxodecanoyl-CoA  (cytosol)
   Genes: NZ_CP016278_1_3775333_3777411 or NZ_CP016278_1_683472_685577
   KEGG R04743; MetaNetX MNXR100545

8. (S)-Hydroxyoctanoyl-CoA:NAD+ oxidoreductase, EC 1.1.1.35
   NAD + (S)-Hydroxyoctanoyl-CoA <-> H+ + NADH + 3-Oxooctanoyl-CoA  (cytosol)
   Genes: NZ_CP016278_1_3775333_3777411 or NZ_CP016278_1_683472_685577
   KEGG R04745; MetaNetX MNXR100544

9. 3alpha,7alpha,24-trihydroxy-5beta-cholestanoyl-CoA:NAD+ oxidoreductase, EC 1.1.1.35
   NAD + 3alpha,7alpha,24-Trihydroxy-5beta-cholestanoyl-CoA <-> H+ + NADH + 3alpha,7alpha-Dihydroxy-5beta-24-oxocholestanoyl-CoA  (cytosol)
   Genes: NZ_CP016278_1_3775333_3777411 or NZ_CP016278_1_683472_685577
   KEGG R04810; MetaNetX MNXR109134

10. 3alpha,7alpha,12alpha,24-tetrahydroxy-5beta-cholestanoyl-CoA:NAD+ oxidoreductase, EC 1.1.1.35
   NAD + 3alpha,7alpha,12alpha,24-Tetrahydroxy-5beta-cholestanoyl-CoA <-> H+ + NADH + 3alpha,7alpha,12alpha-Trihydroxy-5beta-24-oxocholestanoyl-CoA  (cytosol)
   Genes: NZ_CP016278_1_3775333_3777411 or NZ_CP016278_1_683472_685577
   KEGG R04812; MetaNetX MNXR109136

11. 3alpha,7alpha,12alpha,24-tetrahydroxy-5beta-cholestanoyl-CoA:NAD+ oxidoreductase, EC 1.1.1.35
   NAD + (24R,25R)-3alpha,7alpha,12alpha,24-Tetrahydroxy-5beta-cholestan-26- oyl-CoA <-> H+ + NADH + 3alpha,7alpha,12alpha-Trihydroxy-5beta-24-oxocholestanoyl-CoA  (cytosol)
   Genes: NZ_CP016278_1_3775333_3777411 or NZ_CP016278_1_683472_685577

12. (3S)-3-Hydroxyacyl-CoA:NAD+ oxidoreductase, EC 1.1.1.35
   NAD + (Hydroxymethylphenyl)succinyl-CoA <-> H+ + NADH + Benzoylsuccinyl-CoA  (cytosol)
   Genes: NZ_CP016278_1_3775333_3777411 or NZ_CP016278_1_683472_685577
   KEGG R05575; MetaNetX MNXR109693

13. (S)-3-hydroxyacyl-CoA:NAD+ oxidoreductase, EC 1.1.1.35
   H+ + NADH + 3-Oxoadipyl-CoA -> NAD + (3S)-3-Hydroxyadipyl-CoA  (cytosol)
   Genes: NZ_CP016278_1_3775333_3777411 or NZ_CP016278_1_683472_685577
   KEGG R06941; MetaNetX MNXR100555

14. (3S)-3-Hydroxyacyl-CoA:NAD+ oxidoreductase, EC 1.1.1.35
   NAD + (S)-3-Hydroxyacyl-CoA <-> H+ + NADH + 3-Oxoacyl-CoA  (cytosol)
   Genes: NZ_CP016278_1_3775333_3777411 or NZ_CP016278_1_683472_685577
   KEGG R01778; MetaNetX MNXR100551

15. (S)-3-Hydroxytetradecanoyl-CoA:NAD+ oxidoreductase, EC 1.1.1.35
   H+ + NADH + 3-Oxotetradecanoyl-CoA -> NAD + (S)-3-Hydroxytetradecanoyl-CoA  (cytosol)
   Genes: NZ_CP016278_1_3775333_3777411 or NZ_CP016278_1_683472_685577
   KEGG R04739; MetaNetX MNXR100547

16. rxn07680, EC 1.1.1.35
   NAD + 3-Hydroxy-OPC8-CoA <-> H+ + NADH + 3-Oxo-OPC8-CoA  (cytosol)
   Genes: NZ_CP016278_1_3775333_3777411 or NZ_CP016278_1_683472_685577
   KEGG R07890; MetaNetX MNXR111473

17. rxn07684, EC 1.1.1.35
   NAD + 3-Hydroxy-OPC6-CoA <-> H+ + NADH + 3-Oxo-OPC6-CoA  (cytosol)
   Genes: NZ_CP016278_1_3775333_3777411 or NZ_CP016278_1_683472_685577
   KEGG R07894; MetaNetX MNXR111477

18. rxn07688, EC 1.1.1.35
   NAD + 3-Hydroxy-OPC4-CoA <-> H+ + NADH + 3-Oxo-OPC4-CoA  (cytosol)
   Genes: NZ_CP016278_1_3775333_3777411 or NZ_CP016278_1_683472_685577
   KEGG R07898; MetaNetX MNXR111481

19. 3-hydroxy-5-methylhex-4-enoyl-CoA:NAD+ oxidoreductase, EC 1.1.1.35
   NAD + 3-Hydroxy-5-methylhex-4-enoyl-CoA <-> H+ + NADH + 5-Methyl-3-oxo-4-hexenoyl-CoA  (cytosol)
   Genes: NZ_CP016278_1_3775333_3777411 or NZ_CP016278_1_683472_685577
   KEGG R08094; MetaNetX MNXR111673

20. 3-hydroxyacyl-CoA dehydrogenase (3-oxooctadecanoyl-CoA), EC 1.1.1.35
   NAD + (S)-3-Hydroxyoctadecanoyl-CoA -> H+ + NADH + 3-Oxostearoyl-CoA  (cytosol)
   Genes: NZ_CP016278_1_3775333_3777411 or NZ_CP016278_1_683472_685577

21. 3-Hydroxy-2-methylpropanoate:NAD+ oxidoreductase, EC 1.1.1.35
   NAD + (2R)-3-hydroxy-2-methylpropanoate <-> H+ + NADH + (2S)-2-methyl-3-oxopropanoate  (cytosol)
   Genes: NZ_CP016278_1_3775333_3777411 or NZ_CP016278_1_683472_685577 or NZ_CP016278_1_1116333_1117208

Genes: NZ_CP016278_1_1199726_1200907, NZ_CP016278_1_1257000_1255831, NZ_CP016278_1_2636002_2634809, NZ_CP016278_1_3091537_3090332, NZ_CP016278_1_3112547_3111384, NZ_CP016278_1_3206280_3207449, NZ_CP016278_1_3730617_3731780, NZ_CP016278_1_3777578_3778768, NZ_CP016278_1_3934413_3935609, NZ_CP016278_1_685629_686795, NZ_CP016278_1_824498_825670, NZ_CP016278_1_1199735_1200904, NZ_CP016278_1_3775333_3777411, NZ_CP016278_1_683472_685577, NZ_CP016278_1_1116333_1117208